Phenylalanine, tyrosine and tryptophan biosynthesis in Ligilactobacillus salivarius
Subsystem of Lactobacillus salivarius strain JCM 1044 (Tjmoutinho/Lactobacillus), a genome-scale metabolic model of Ligilactobacillus salivarius. It holds 3 reactions and 3 genes.
The model file names no subsystems; reactions are grouped by the subsystem or pathway that their identifiers have in BiGG, VMH, KEGG or MetaCyc, so a group may be only a fragment of its pathway.

1. Shikimate:NADP+ 3-oxidoreductase (rxn01740_c), EC 1.1.1.25, 1.1.1.282
   NADP + Shikimate ⇌ NADPH + H+ + 3-Dehydroshikimate  (cytosol)
   Genes: 1624__SBML_DOT5SBML_DOT__peg_._1171

2. L-arogenate:2-oxoglutarate aminotransferase (rxn01270_c), EC 2.6.1.57, 2.6.1.78
   Oxaloacetate + Pretyrosine ⇌ L-Aspartate + Prephenate  (cytosol)
   Genes: 1624__SBML_DOT5SBML_DOT__peg_._183

3. 3-Dehydroquinate hydro-lyase (rxn02213_c), EC 4.2.1.10
   5-Dehydroquinate → H2O + 3-Dehydroshikimate  (cytosol)
   Genes: 1624__SBML_DOT5SBML_DOT__peg_._1172